oleate biosynthesis III (cyanobacteria) in Isoalcanivorax pacificus
Subsystem of Alcanivorax-pacificus (paromita98/RECONSTRUCTION-OF-GENOME-SCALE-METABOLIC-MODEL), a genome-scale metabolic model of Isoalcanivorax pacificus. It holds 34 reactions and 2 genes.

reaction | equation | compartment | EC | gene rule | PMID
rxn06141_c0: Acyl-CoA:2-acyl-sn-glycerol-3-phosphate O-acyltransferase | Acyl-CoA + 2-Acyl-sn-glycerol 3-phosphate → H+ + CoA + 1,2-diacyl-sn-glycerol 3-phosphate | cytosol | 2.3.1.51 | NZ_CP004387_1_8417_7716 | -
rxn07173_c0: Acyl-CoA:sn-glycerol-3-phosphate 2-O-acyltransferase | Glycerol-3-phosphate + Acyl-CoA → CoA + 2-Acyl-sn-glycerol 3-phosphate | cytosol | 2.3.1.15 | NZ_CP004387_1_2777676_2780045 | -
rxn08083_c0: 1-tetradecanoyl-sn-glycerol 3-phosphate O-acyltransferase (n-C12:0) | H+ + Dodecanoyl-ACP + 1-dodecanoyl-sn-glycerol 3-phosphate → ACP + 1,2-didodecanoyl-sn-glycerol 3-phosphate | cytosol | 2.3.1.51 | NZ_CP004387_1_8417_7716 | -
rxn08084_c0: 1-tetradecanoyl-sn-glycerol 3-phosphate O-acyltransferase (n-C14:0) | H+ + Myristoyl-ACP + 1-tetradecanoyl-sn-glycerol 3-phosphate ⇌ ACP + 1,2-ditetradecanoyl-sn-glycerol 3-phosphate | cytosol | 2.3.1.51 | NZ_CP004387_1_8417_7716 | -
rxn08547_c0: glycerol-3-phosphate acyltransferase (C14:0) | Glycerol-3-phosphate + Myristoyl-ACP ⇌ ACP + 1-tetradecanoyl-sn-glycerol 3-phosphate | cytosol | 2.3.1.15 | NZ_CP004387_1_2777676_2780045 | -
rxn10212_c0: myristoyl-1-acylglycerol-3-phosphate O-acyltransferase | H+ + Myristoyl-CoA + 1-tetradecanoyl-sn-glycerol 3-phosphate → CoA + 1,2-ditetradecanoyl-sn-glycerol 3-phosphate | cytosol | 2.3.1.51 | NZ_CP004387_1_8417_7716 | -
rxn08085_c0: 1-tetradec-7-enoyl-sn-glycerol 3-phosphate O-acyltransferase (n-C14:1) | Tetradecenoyl-ACP + 1-tetradec-7-enoyl-sn-glycerol 3-phosphate → ACP + 1,2-ditetradec-7-enoyl-sn-glycerol 3-phosphate | cytosol | 2.3.1.51 | NZ_CP004387_1_8417_7716 | -
rxn08086_c0: 1-hexadecanoyl-sn-glycerol 3-phosphate O-acyltransferase (n-C16:0) | Palmitoyl-ACP + 1-hexadecanoyl-sn-glycerol 3-phosphate → ACP + 1,2-dihexadecanoyl-sn-glycerol 3-phosphate | cytosol | 2.3.1.51 | NZ_CP004387_1_8417_7716 | -
rxn08087_c0: 1-hexadec-7-enoyl-sn-glycerol 3-phosphate O-acyltransferase (n-C16:1) | Hexadecenoyl-ACP + 1-hexadec-9-enoyl-sn-glycerol 3-phosphate → ACP + 1,2-dihexadec-9-enoyl-sn-glycerol 3-phosphate | cytosol | 2.3.1.51 | NZ_CP004387_1_8417_7716 | -
rxn08088_c0: 1-octadecanoyl-sn-glycerol 3-phosphate O-acyltransferase (n-C18:0) | H+ + Octadecanoyl-ACP + 1-octadecanoyl-sn-glycerol 3-phosphate → ACP + 1,2-dioctadecanoyl-sn-glycerol 3-phosphate | cytosol | 2.3.1.51 | NZ_CP004387_1_8417_7716 | -
rxn08089_c0: 1-octadec-7-enoyl-sn-glycerol 3-phosphate O-acyltransferase (n-C18:1) | Octadecenoyl-ACP + 1-octadec-11-enoyl-sn-glycerol 3-phosphate → ACP + 1,2-dioctadec-11-enoyl-sn-glycerol 3-phosphate | cytosol | 2.3.1.51 | NZ_CP004387_1_8417_7716 | -
rxn08546_c0: glycerol-3-phosphate acyltransferase (C12:0) | Glycerol-3-phosphate + Dodecanoyl-ACP → ACP + 1-dodecanoyl-sn-glycerol 3-phosphate | cytosol | 2.3.1.15 | NZ_CP004387_1_2777676_2780045 | -
rxn08548_c0: glycerol-3-phosphate acyltransferase (C14:1) | H+ + Glycerol-3-phosphate + Tetradecenoyl-ACP → ACP + 1-tetradec-7-enoyl-sn-glycerol 3-phosphate | cytosol | 2.3.1.15 | NZ_CP004387_1_2777676_2780045 | -
rxn08549_c0: glycerol-3-phosphate acyltransferase (C16:0) | H+ + Glycerol-3-phosphate + Palmitoyl-ACP → ACP + 1-hexadecanoyl-sn-glycerol 3-phosphate | cytosol | 2.3.1.15 | NZ_CP004387_1_2777676_2780045 | -
rxn10202_c0: glycerol-3-phosphate: acyl-coa acyltransferase (16:0) | CoA + 1-hexadecanoyl-sn-glycerol 3-phosphate → H+ + Glycerol-3-phosphate + Palmitoyl-CoA | cytosol | 2.3.1.15 | NZ_CP004387_1_2777676_2780045 | -
rxn08550_c0: glycerol-3-phosphate acyltransferase (C16:1) | H+ + Glycerol-3-phosphate + Hexadecenoyl-ACP → ACP + 1-hexadec-9-enoyl-sn-glycerol 3-phosphate | cytosol | 2.3.1.15 | NZ_CP004387_1_2777676_2780045 | -
rxn08551_c0: glycerol-3-phosphate acyltransferase (C18:0) | Glycerol-3-phosphate + Octadecanoyl-ACP → ACP + 1-octadecanoyl-sn-glycerol 3-phosphate | cytosol | 2.3.1.15 | NZ_CP004387_1_2777676_2780045 | -
rxn10213_c0: stearoyl-1-acylglycerol-3-phosphate O-acyltransferase | H+ + strcoa + 1-octadecanoyl-sn-glycerol 3-phosphate → CoA + 1,2-dioctadecanoyl-sn-glycerol 3-phosphate | cytosol | 2.3.1.51 | NZ_CP004387_1_8417_7716 | -
rxn08552_c0: glycerol-3-phosphate acyltransferase (C18:1) | H+ + Glycerol-3-phosphate + Octadecenoyl-ACP → ACP + 1-octadec-11-enoyl-sn-glycerol 3-phosphate | cytosol | 2.3.1.15 | NZ_CP004387_1_2777676_2780045 | -
rxn10203_c0: myristoyl-glycerol-3-phosphate O-acyltransferase | Glycerol-3-phosphate + Myristoyl-CoA → CoA + 1-tetradecanoyl-sn-glycerol 3-phosphate | cytosol | 2.3.1.15 | NZ_CP004387_1_2777676_2780045 | -
rxn10204_c0: acyl-CoA:sn-glycerol-3-phosphate 1-O-acyltransferase | Glycerol-3-phosphate + strcoa → CoA + 1-octadecanoyl-sn-glycerol 3-phosphate | cytosol | 2.3.1.15 | NZ_CP004387_1_2777676_2780045 | -
rxn10205_c0: isoheptadecanoyl-glycerol-3-phosphate O-acyltransferase | Glycerol-3-phosphate + fa11coa → CoA + 1-isoheptadecanoyl-sn-glycerol 3-phosphate | cytosol | 2.3.1.15 | NZ_CP004387_1_2777676_2780045 | -
rxn10214_c0: isoheptadecanoyl-1-acylglycerol-3-phosphate O-acyltransferase | fa11coa + 1-isoheptadecanoyl-sn-glycerol 3-phosphate → H+ + CoA + 1,2-diisoheptadecanoyl-sn-glycerol 3-phosphate | cytosol | 2.3.1.51 | NZ_CP004387_1_8417_7716 | -
rxn10206_c0: anteisoheptadecanoyl-glycerol-3-phosphate O-acyltransferase | Glycerol-3-phosphate + fa12coa → CoA + 1-anteisoheptadecanoyl-sn-glycerol 3-phosphate | cytosol | 2.3.1.15 | NZ_CP004387_1_2777676_2780045 | -
rxn10215_c0: anteisoheptadecanoyl-1-acylglycerol-3-phosphate O-acyltransferase | fa12coa + 1-anteisoheptadecanoyl-sn-glycerol 3-phosphate → H+ + CoA + 1,2-dianteisoheptadecanoyl-sn-glycerol 3-phosphate | cytosol | 2.3.1.51 | NZ_CP004387_1_8417_7716 | -
rxn10207_c0: isotetradecanoyl-glycerol-3-phosphate O-acyltransferase | Glycerol-3-phosphate + fa1coa → CoA + 1-isotetradecanoyl-sn-glycerol 3-phosphate | cytosol | 2.3.1.15 | NZ_CP004387_1_2777676_2780045 | -
rxn10216_c0: isotetradecanoyl-1-acylglycerol-3-phosphate O-acyltransferase | fa1coa + 1-isotetradecanoyl-sn-glycerol 3-phosphate → H+ + CoA + 1,2-diisotetradecanoyl-sn-glycerol 3-phosphate | cytosol | 2.3.1.51 | NZ_CP004387_1_8417_7716 | -
rxn10208_c0: isopentadecanoyl-glycerol-3-phosphate O-acyltransferase | Glycerol-3-phosphate + fa3coa → CoA + 1-isopentadecanoyl-sn-glycerol 3-phosphate | cytosol | 2.3.1.15 | NZ_CP004387_1_2777676_2780045 | -
rxn10217_c0: isopentadecanoyl-1-acylglycerol-3-phosphate O-acyltransferase | fa3coa + 1-isopentadecanoyl-sn-glycerol 3-phosphate → H+ + CoA + 1,2-diisopentadecanoyl-sn-glycerol 3-phosphate | cytosol | 2.3.1.51 | NZ_CP004387_1_8417_7716 | -
rxn10209_c0: anteisopentadecanoyl-glycerol-3-phosphate O-acyltransferase | Glycerol-3-phosphate + fa4coa → CoA + 1-anteisopentadecanoyl-sn-glycerol 3-phosphate | cytosol | 2.3.1.15 | NZ_CP004387_1_2777676_2780045 | -
rxn10218_c0: anteisopentadecanoyl-1-acylglycerol-3-phosphate O-acyltransferase | fa4coa + 1-anteisopentadecanoyl-sn-glycerol 3-phosphate → H+ + CoA + 1,2-dianteisopentadecanoyl-sn-glycerol 3-phosphate | cytosol | 2.3.1.51 | NZ_CP004387_1_8417_7716 | -
rxn10210_c0: isohexadecanoyl-glycerol-3-phosphate O-acyltransferase | Glycerol-3-phosphate + fa6coa → CoA + 1-isohexadecanoyl-sn-glycerol 3-phosphate | cytosol | 2.3.1.15 | NZ_CP004387_1_2777676_2780045 | -
rxn10219_c0: isohexadecanoyl-1-acylglycerol-3-phosphate O-acyltransferase | fa6coa + 1-isohexadecanoyl-sn-glycerol 3-phosphate → H+ + CoA + 1,2-diisohexadecanoyl-sn-glycerol 3-phosphate | cytosol | 2.3.1.51 | NZ_CP004387_1_8417_7716 | -
rxn10211_c0: palmitoyl-1-acylglycerol-3-phosphate O-acyltransferase | Palmitoyl-CoA + 1-hexadecanoyl-sn-glycerol 3-phosphate → CoA + 1,2-dihexadecanoyl-sn-glycerol 3-phosphate | cytosol | 2.3.1.51 | NZ_CP004387_1_8417_7716 | -